Recon2.2_FBC_trimmed_final (PhysiCelldFBA/dfba_sbml_models): UREA CYCLE
Organism: an organism or community that the file does not name
8 reactions and 3 genes.
The model file names no subsystems; reactions are grouped by the subsystem or pathway that their identifiers have in BiGG, VMH, KEGG or MetaCyc, so a group may be only a fragment of its pathway.

1. L-Glutamate 5-semialdehyde:NAD+ oxidoreductase Arginine and proline metabolism EC:1.5.1.12, EC 1.2.1.88
   L-glutamic 5-semialdehyde + H2O + NAD(1-) <=> L-glutamate(1-) + 2 H+ + NADH(2-)  (mitochondrion)
   Genes: HGNC_406

2. L-Glutamine:pyruvate aminotransferase Glutamate metabolism EC:2.6.1.15
   L-glutamine + pyruvate => 2-oxoglutaramate + L-alanine  (cytoplasm)

3. L-Glutamine:pyruvate aminotransferase Glutamate metabolism EC:2.6.1.15
   L-glutamine + pyruvate => 2-oxoglutaramate + L-alanine  (mitochondrion)

4. 2-Oxoglutaramate amidohydrolase Glutamate metabolism EC:3.5.1.3, EC 3.5.1.111
   2-oxoglutaramate + H2O => 2-oxoglutarate(2-) + ammonium  (mitochondrion)
   Genes: HGNC_29878

5. RE0689
   H2O + dioxygen + spermidine(3+) => N-(3-aminopropyl)-4-aminobutanal + hydrogen peroxide + ammonium  (extracellular space)
   Genes: HGNC_80

6. RE0691, EC 2.6.1.82
   4-ammoniobutanal <=> 1-pyrrolinium + H2O  (cytoplasm)

7. RE1898
   N-[(E)-4-ammoniobutylidene]propane-1,3-diaminium <=> trimethylenediaminium + 1-pyrrolinium  (cytoplasm)

8. RE1897, EC 2.5.1.46
   NAD(1-) + spermidine(3+) <=> N-[(E)-4-ammoniobutylidene]propane-1,3-diaminium + H+ + NADH(2-)  (cytoplasm)

Genes: HGNC_406, HGNC_29878, HGNC_80